A KEGG organism pathway
Organism: Secondary endosymbiont of Heteropsylla cubana (Prokaryotes > Bacteria > Enterobacteria > unclassified aphid symbionts)
Derived from the reference map by orthology, which does not show that the pathway is active here.

Genes
- A35E_00426: outer membrane protein (porin) [K09475]
- A35E_00001: chromosomal replication initiator protein DnaA [K02313]
- A35E_00385: carbon storage regulator CsrA [K03563]
- A35E_00041: cytochrome bd-type quinol oxidase, subunit 1 [K00425; EC 7.1.1.7]
- A35E_00042: cytochrome d oxidase cyd, subunit II [K00426; EC 7.1.1.7]

The pathway described above: Two-component system - Secondary endosymbiont of Heteropsylla cubana
KEGG pathway sehc02020
Class: Environmental Information Processing > Signal transduction

Two-component signal transduction systems enable bacteria to sense, respond, and adapt to changes in their environment or in their intracellular state. Each two-component system consists of a sensor protein-histidine kinase (HK) and a response regulator (RR). In the prototypical two-component pathway, the sensor HK phosphorylates its own conserved His residue in response to a signal(s) in the environment. Subsequently, the phosphoryl group of HK is transferred onto a specific Asp residue on the RR. The activated RR can then effect changes in cellular physiology, often by regulating gene expression. Two-component pathways thus often enable cells to sense and respond to stimuli by inducing changes in transcription.
